Citric Acid Cycle in an organism or community that the file does not name
Subsystem of SRR9206183.asm1 (Gibbons-Lab/2021_microbiome_course_data), a genome-scale metabolic model of an organism or community that the file does not name. It holds 16 reactions and 21 genes.
The model file names no subsystems; reactions are grouped by the subsystem or pathway that their identifiers have in BiGG, VMH, KEGG or MetaCyc, so a group may be only a fragment of its pathway.

1. Oxoglutarate dehydrogenase (dihydrolipoamide S-succinyltransferase) (AKGDb), EC 2.3.1.61
   CoA + S Succinyldihydrolipoamide -> Dihydrolipoamide + Succinyl-CoA  (cytosol)
   Genes: k141_63_29

2. Succinyl-CoA synthetase (ADP-forming) (SUCOAS), EC 6.2.1.5
   ATP + CoA + Succinate <-> ADP + Phosphate + Succinyl-CoA  (cytosol)
   Genes: k141_112_79 or (k141_72_443 and k141_72_444)

3. FRD, EC 1.3.5.1
   FADH2 + Fumarate -> FAD + Succinate  (cytosol)
   Genes: k141_112_70

4. Fumarate reductase (FRD2)
   Fumarate + Menaquinol 8 -> Menaquinone 8 + Succinate  (cytosol)
   Genes: k141_112_70

5. Fumarate reductase (FRD3), EC 1.3.99.1
   2-Demethylmenaquinol 8 + Fumarate -> 2-Demethylmenaquinone 8 + Succinate  (cytosol)
   Genes: k141_112_70

6. Fumarase (FUM), EC 4.2.1.2
   Fumarate + H2O <-> L-Malate  (cytosol)
   Genes: k141_150_103 or k141_83_8

7. Malate dehydrogenase (MDH), EC 1.1.1.299, 1.1.1.37
   L-Malate + NAD+ <-> H+ + NADH + Oxaloacetate  (cytosol)
   Genes: k141_49_79

8. Citrate synthase (CS), EC 2.3.3.1, 2.3.3.16, 2.3.3.3
   Acetyl-CoA + H2O + Oxaloacetate -> Citrate + CoA + H+  (cytosol)
   Genes: k141_153_236

9. Aconitate hydratase (ACONT), EC 4.2.1.3
   Citrate <-> Isocitrate  (cytosol)
   Genes: k141_153_238 or (k141_34_3 and k141_34_4)

10. Aconitase (half-reaction B, Isocitrate hydro-lyase) (ACONTb), EC 4.2.1.3
   Cis-Aconitate + H2O <-> Isocitrate  (cytosol)
   Genes: k141_153_238

11. Isocitrate dehydrogenase (NADP) (ICDHyr), EC 1.1.1.42
   Isocitrate + NADP+ <-> 2-Oxoglutarate + CO2 + NADPH  (cytosol)
   Genes: k141_153_237

12. 2-Oxogluterate dehydrogenase (AKGDH), EC 1.2.1.52, 1.2.4.2, 1.8.1.4, 2.3.1.61
   2-Oxoglutarate + CoA + NAD+ -> CO2 + NADH + Succinyl-CoA  (cytosol)
   Genes: k141_112_72 or k141_132_31 or (k141_112_72 and k141_63_29) or (k141_63_27 and k141_63_29)

13. MNXR84838 (KGD2)
   2-Oxoglutarate + CoA + 2 Oxidized ferredoxin -> CO2 + 2 Reduced ferredoxin + H+ + Succinyl-CoA  (cytosol)
   Genes: k141_114_78 and k141_114_79

14. 2 oxoglutarate decarboxylase (OXGDC), EC 4.1.1.71
   2-Oxoglutarate + H+ -> CO2 + Succinic semialdehyde  (cytosol)
   Genes: k141_147_21 or k141_34_42

15. Aconitase (half-reaction A, Citrate hydro-lyase) (ACONTa), EC 4.2.1.3
   Citrate <-> Cis-Aconitate + H2O  (cytosol)
   Genes: k141_153_238

16. Succinate dehydrogenase (SUCD1), EC 1.3.5.1
   FADH2 + Fumarate -> FAD + Succinate  (cytosol)
   Genes: k141_112_70 or k141_35_4